Others in Acinetobacter baumannii AB 1650 8
Subsystem of AGORA2 Acinetobacter baumannii AB 1650 8, a genome-scale metabolic model of Acinetobacter baumannii AB 1650 8, version 2.01. It holds 4 reactions and 8 genes.

1. Malonate decarboxylase (MALDC), EC 4.1.1.89
   Malonate + proton → Acetate + Carbon dioxide  (cytosol)
   Genes: unknown genes and B746_RS0105030 and B746_RS0105015 and unknown gene and B746_RS0105010 and B746_RS0105020
   MetaNetX MNXR8903

2. NADPH protein-disulfide oxidoreductase (PRODTHLOX)
   Nicotinamide adenine dinucleotide phosphate + Protein dithiol ⇌ proton + Nicotinamide adenine dinucleotide phosphate - reduced + Protein disulfide  (cytosol)
   Genes: B746_RS0100580
   MetaNetX MNXR7442

3. Tricarballylate oxidase (TCBO)
   Ubiquinone-8 + Tricarballylate → cis-Aconitate + Ubiquinol-8  (cytosol)
   Genes: B746_RS0117160 and B746_RS0117155
   MetaNetX MNXR80843

4. Peptide-methionine thioredoxin-disulfide S-oxidoreductase (TRDOXOX)
   Water + Peptide-L-methionine + Oxidized thioredoxin ⇌ Peptide-L-methionine (R)-S-oxide + Reduced thioredoxin  (cytosol)
   Genes: B746_RS0104805
   MetaNetX MNXR85179